One subsystem of Gut microbiome atlas model msp_0821, a genome-scale metabolic model of [Firmicutes] bacterium CAG:313 (metagenomic species pangenome msp_0821): 26 reactions.
The model file names no subsystems; reactions are grouped by the subsystem or pathway that their identifiers have in BiGG, VMH, KEGG or MetaCyc, so a group may be only a fragment of its pathway.

- ATP + Acetyl-CoA + H2CO3 <-> ADP + Phosphate + H+ + Malonyl-CoA in the cytosol. Acetyl-CoA:carbon-dioxide ligase (ADP-forming) (EC 6.4.1.2), no gene assigned.
- Malonyl-CoA + ACP <-> CoA + Malonyl-acyl-carrierprotein- in the cytosol. malonyl-ACP:[acyl-carrier-protein] transferase (EC 2.3.1.0, 2.3.1.39, 2.3.1.85, 2.3.1.86), no gene assigned.
- ATP + CoA + H+ + Palmitate -> PPi + AMP + Palmitoyl-CoA in the cytosol. Palmitate:CoA ligase (AMP-forming) (EC 6.2.1.3), no gene assigned.
- NADH + H+ + But-2-enoyl-[acyl-carrier protein] -> NAD + Butyryl-ACP in the cytosol. Butyryl-[acyl-carrier protein]:malonyl-CoA (EC 1.3.1.9, 2.3.1.86), no gene assigned.
- NADH + H+ + (2E)-Tetradecenoyl-[acp] -> NAD + Myristoyl-ACP in the cytosol. Tetradecanoyl-[acyl-carrier protein]:malonyl-CoA (EC 1.3.1.9, 2.3.1.86), no gene assigned.
- NADH + H+ + (2E)-Dodecenoyl-[acp] -> NAD + Dodecanoyl-ACP in the cytosol. Dodecanoyl-[acyl-carrier protein]:malonyl-CoA (EC 1.3.1.9, 2.3.1.86), no gene assigned.
- NADH + H+ + (2E)-Octenoyl-[acp] -> NAD + Octanoyl-ACP in the cytosol. Octanoyl-[acyl-carrier protein]:malonyl-CoA (EC 1.3.1.9, 2.3.1.86), no gene assigned.
- NADH + H+ + (2E)-Hexenoyl-[acp] -> NAD + Hexanoyl-ACP in the cytosol. Hexanoyl-[acyl-carrier protein]:malonyl-CoA (EC 1.3.1.9, 2.3.1.86), no gene assigned.
- NADH + H+ + (2E)-Decenoyl-[acp] -> NAD + Decanoyl-ACP in the cytosol. Decanoyl-[acyl-carrier protein]:malonyl-CoA (EC 1.3.1.9, 2.3.1.86), no gene assigned.
- NADH + H+ + (2E)-Hexadecenoyl-[acp] -> NAD + hexadecanoyl-acp in the cytosol. Hexadecanoyl-[acyl-carrier protein]:malonyl-CoA (EC 1.3.1.9, 2.3.1.86), no gene assigned.
- NADPH + H+ + 3-oxohexadecanoyl-acp -> NADP + R-3-hydroxypalmitoyl-acyl-carrierprotein- in the cytosol. (3R)-3-Hydroxypalmitoyl-[acyl-carrier-protein]:NADP+ oxidoreductase (EC 1.1.1.100, 2.3.1.85, 2.3.1.86), no gene assigned.
- NADPH + H+ + 3-Oxohexanoyl-[acp] -> NADP + D-3-Hydroxyhexanoyl-[acp] in the cytosol. (3R)-3-Hydroxyhexanoyl-[acyl-carrier-protein]:NADP+ oxidoreductase (EC 1.1.1.100, 2.3.1.85, 2.3.1.86), no gene assigned.
- NADPH + H+ + 3-oxodecanoyl-acp -> NADP + (R)-3-Hydroxydecanoyl-[acyl-carrier protein] in the cytosol. (3R)-3-Hydroxydecanoyl-[acyl-carrier-protein]:NADP+ oxidoreductase (EC 1.1.1.100, 2.3.1.85, 2.3.1.86), no gene assigned.
- NADP + (R)-3-Hydroxybutanoyl-[acyl-carrier protein] <-> NADPH + H+ + Acetoacetyl-ACP in the cytosol. (3R)-3-Hydroxybutanoyl-[acyl-carrier protein]:NADP+ oxidoreductase (EC 1.1.1.100, 2.3.1.85, 2.3.1.86), no gene assigned.
- NADPH + H+ + 3-oxododecanoyl-acp -> NADP + D-3-Hydroxydodecanoyl-[acp] in the cytosol. (3R)-3-Hydroxydodecanoyl-[acyl-carrier-protein]:NADP+ oxidoreductase (EC 1.1.1.100, 2.3.1.85, 2.3.1.86), no gene assigned.
- NADPH + H+ + 3-oxooctanoyl-acp -> NADP + (R)-3-Hydroxyoctanoyl-[acyl-carrier protein] in the cytosol. (3R)-3-Hydroxyoctanoyl-[acyl-carrier-protein]:NADP+ oxidoreductase (EC 1.1.1.100, 2.3.1.85, 2.3.1.86), no gene assigned.
- NADPH + H+ + 3-oxotetradecanoyl-acp -> NADP + HMA in the cytosol. (3R)-3-Hydroxytetradecanoyl-[acyl-carrier-protein]:NADP+ (EC 1.1.1.100, 2.3.1.85, 2.3.1.86), no gene assigned.
- NADPH + H+ + (2E)-Tetradecenoyl-[acp] -> NADP + Myristoyl-ACP in the cytosol. Tetradecanoyl-[acyl-carrier protein]:malonyl-CoA (EC 1.3.1.10, 2.3.1.85), no gene assigned.
- NADPH + H+ + (2E)-Octenoyl-[acp] -> NADP + Octanoyl-ACP in the cytosol. Octanoyl-[acyl-carrier protein]:malonyl-CoA (EC 1.3.1.10, 2.3.1.85), no gene assigned.
- NADPH + H+ + But-2-enoyl-[acyl-carrier protein] -> NADP + Butyryl-ACP in the cytosol. Butyryl-[acyl-carrier protein]:malonyl-CoA (EC 1.3.1.10), no gene assigned.
- NADPH + H+ + (2E)-Hexadecenoyl-[acp] -> NADP + hexadecanoyl-acp in the cytosol. Hexadecanoyl-[acyl-carrier protein:malonyl-CoA (EC 1.3.1.10, 2.3.1.85), no gene assigned.
- NADPH + H+ + (2E)-Dodecenoyl-[acp] -> NADP + Dodecanoyl-ACP in the cytosol. Dodecanoyl-[acyl-carrier protein]: malonyl-CoA (EC 1.3.1.10, 2.3.1.85), no gene assigned.
- NADPH + H+ + (2E)-Decenoyl-[acp] -> NADP + Decanoyl-ACP in the cytosol. Decanoyl-[acyl-carrier protein]:malonyl-CoA (EC 1.3.1.10, 2.3.1.85), no gene assigned.
- NADPH + H+ + (2E)-Hexenoyl-[acp] -> NADP + Hexanoyl-ACP in the cytosol. Hexanoyl-[acyl-carrier protein]:oxoacyl- and enoyl-reducing and (EC 1.3.1.10, 2.3.1.85), no gene assigned.
- NADPH + H+ + 3-Oxostearoyl-[acp] -> NADP + 3-Hydroxystearoyl-[acp] in the cytosol. 3oxoacyl-acp reductase (c18:0) (EC 1.1.1.100), no gene assigned.
- NADH + H+ + (2E)-Octadecenoyl-[acp] -> NAD + Stearoyl-[acyl-carrier protein] in the cytosol. rxn07579 (EC 1.3.1.-), no gene assigned.

Subsystem: Fatty acid biosynthesis